A KEGG organism pathway
Organism: Streptococcus thermophilus MN-ZLW-002 (Prokaryotes > Bacteria > Bacilli > Streptococcus)
Genes are placed on KEGG's reference pathway by orthology. The organism may not use every step.

Reactions:
* Catechol => 2-Hydroxymuconate semialdehyde. Catechol + Oxygen <=> 2-Hydroxymuconate semialdehyde (R00816, EC 1.13.11.2). Catalysed by catechol 2,3-dioxygenase: Y1U_C1264.
* 2-Hydroxymuconate <=> gamma-Oxalocrotonate (R03966, EC 5.3.2.6). Catalysed by 4-oxalocrotonate tautomerase: Y1U_C0801.
* 4-Methylcatechol => 2-Hydroxy-5-methyl-cis,cis-muconic semialdehyde. 4-Methylcatechol + Oxygen <=> 2-Hydroxy-5-methyl-cis,cis-muconic semialdehyde (R05295, EC 1.13.11.2). Catalysed by catechol 2,3-dioxygenase: Y1U_C1264.
* 2-Hydroxy-5-methyl-cis,cis-muconate <=> 2-Oxo-5-methyl-cis-muconate (R05389, EC 5.3.2.6). Catalysed by 4-oxalocrotonate tautomerase: Y1U_C0801.
* 2,3-Dihydroxytoluene => 2-Hydroxy-6-keto-2,4-heptadienoate. 2,3-Dihydroxytoluene + Oxygen <=> 2-Hydroxy-6-keto-2,4-heptadienoate (R04089, EC 1.13.11.2). Catalysed by catechol 2,3-dioxygenase: Y1U_C1264.
* 3-Vinylcatechol => 2-Hydroxy-6-oxoocta-2,4,7-trienoate. 3-Vinylcatechol + Oxygen <=> 2-Hydroxy-6-oxoocta-2,4,7-trienoate (R05404, EC 1.13.11.2). Catalysed by catechol 2,3-dioxygenase: Y1U_C1264.
* 1-Hydroxymethylnaphthalene => 1-Naphthaldehyde. 1-Hydroxymethylnaphthalene + NAD+ <=> 1-Naphthaldehyde + NADH + H+ (R06917, EC 1.1.1.1). Catalysed by alcohol dehydrogenase, propanol-preferring: Y1U_C0988.
* (2-Naphthyl)methanol => 2-Naphthaldehyde. (2-Naphthyl)methanol + NAD+ <=> 2-Naphthaldehyde + NADH + H+ (R06927, EC 1.1.1.1). Catalysed by alcohol dehydrogenase, propanol-preferring: Y1U_C0988.

Name of this pathway: Degradation of aromatic compounds - Streptococcus thermophilus MN-ZLW-002
KEGG pathway stw01220
Class: Pathway map

Microorganisms are known to be capable of degrading diverse chemical substances including man-made chemicals in the environment that are mostly aromatic compounds. This diagram illustrates combination patterns of reaction modules for biodegradation of aromatic compounds, consisting of three main types of ring dihydroxylation modules, followed by meta- or ortho-cleavage modules, together with an optional preprocessing module for converting methyl group to carboxyl group on the aromatic ring.
